A KEGG organism pathway
Organism: Dolichospermum sp. DET69 (Prokaryotes > Bacteria > Cyanobacteriota > Dolichospermum)
Projected from a reference pathway through KEGG orthologs, so not all of it need apply to this organism.
Only part of this genome's gene assignments is listed here.

Reaction sequence 1
1) Sulfate <=> Adenylyl sulfate. ATP + Sulfate <=> Diphosphate + Adenylyl sulfate (R00529, EC 2.7.7.4). Catalysed by sulfate adenylyltransferase: sat (EZY12_12520).
2) Adenylyl sulfate <=> 3'-Phosphoadenylyl sulfate. ATP + Adenylyl sulfate <=> ADP + 3'-Phosphoadenylyl sulfate (R00509, EC 2.7.1.25). Catalysed by adenylylsulfate kinase: cysC (EZY12_13995), cysC (EZY12_17160), cysC (EZY12_18685), cysC (EZY12_27195).
3) 3'-Phosphoadenylyl sulfate <=> Sulfite. Thioredoxin + 3'-Phosphoadenylyl sulfate <=> Thioredoxin disulfide + Sulfite + Adenosine 3',5'-bisphosphate (R02021, EC 1.8.4.8). Catalysed by phosphoadenosine phosphosulfate reductase: cysH (EZY12_18150).
4) Sulfite <=> Hydrogen sulfide. Hydrogen sulfide + 6 Oxidized ferredoxin + 3 H2O <=> Sulfite + 6 Reduced ferredoxin + 6 H+ (R00859, EC 1.8.7.1). Catalysed by sulfite reductase (ferredoxin): sir (EZY12_18885).

Reaction sequence 2 (genes listed for only part of it)
1) D-Fructose 6-phosphate + D-Glyceraldehyde 3-phosphate <=> D-Erythrose 4-phosphate + D-Xylulose 5-phosphate (R01067, EC 2.2.1.1). Catalysed by transketolase: tkt (EZY12_26665).
2) D-Erythrose 4-phosphate + D-Fructose 6-phosphate <=> Sedoheptulose 7-phosphate + D-Glyceraldehyde 3-phosphate. Reaction R08575.
3) Sedoheptulose 7-phosphate + D-Glyceraldehyde 3-phosphate <=> D-Ribose 5-phosphate + D-Xylulose 5-phosphate (R01641, EC 2.2.1.1). Catalysed by transketolase: tkt.
4) D-Xylulose 5-phosphate <=> D-Ribulose 5-phosphate. Reaction R01529.
5) D-Ribulose 5-phosphate <=> D-Ribose 5-phosphate. D-Ribose 5-phosphate <=> D-Ribulose 5-phosphate (R01056, EC 5.3.1.6). Catalysed by ribose 5-phosphate isomerase A: rpiA (EZY12_22325).

Reaction sequence 3
1) Phosphoenolpyruvate + CO2 <=> Oxaloacetate. Orthophosphate + Oxaloacetate <=> H2O + Phosphoenolpyruvate + CO2 (R00345, EC 4.1.1.31). Catalysed by phosphoenolpyruvate carboxylase: ppc (EZY12_21235).
2) Oxaloacetate <=> (S)-Malate. (S)-Malate + NAD+ <=> Oxaloacetate + NADH + H+ (R00342, EC 1.1.1.37). Catalysed by malate dehydrogenase: mdh (EZY12_23880).

Reaction sequence 4 (genes listed for only part of it)
1) CO2 + D-Ribulose 1,5-bisphosphate <=> 3-Phospho-D-glycerate. D-Ribulose 1,5-bisphosphate + CO2 + H2O <=> 2 3-Phospho-D-glycerate (R00024, EC 4.1.1.39). Catalysed by ribulose-bisphosphate carboxylase large chain: EZY12_23180; ribulose-bisphosphate carboxylase small chain: EZY12_23170.
2) 3-Phospho-D-glycerate <=> 3-Phospho-D-glyceroyl phosphate. Reaction R01512.
3) 3-Phospho-D-glyceroyl phosphate <=> D-Glyceraldehyde 3-phosphate. D-Glyceraldehyde 3-phosphate + Orthophosphate + NAD+ <=> 3-Phospho-D-glyceroyl phosphate + NADH + H+ (R01061, EC 1.2.1.12, 1.2.1.59). Catalysed by glyceraldehyde 3-phosphate dehydrogenase (phosphorylating): gap (EZY12_00650); glyceraldehyde-3-phosphate dehydrogenase (NAD(P)+) (phosphorylating): EZY12_01520. Alternatively: D-Glyceraldehyde 3-phosphate + Orthophosphate + NADP+ <=> 3-Phospho-D-glyceroyl phosphate + NADPH + H+ (R01063, EC 1.2.1.59). Catalysed by glyceraldehyde-3-phosphate dehydrogenase (NAD(P)+) (phosphorylating): EZY12_01520.
4) D-Glyceraldehyde 3-phosphate <=> Glycerone phosphate. Reaction R01015.
5) D-Glyceraldehyde 3-phosphate + Glycerone phosphate <=> D-Fructose 1,6-bisphosphate. D-Fructose 1,6-bisphosphate <=> Glycerone phosphate + D-Glyceraldehyde 3-phosphate (R01068, EC 4.1.2.13). Catalysed by fructose-bisphosphate aldolase, class II: fba (EZY12_22830).
6) D-Fructose 1,6-bisphosphate <=> D-Fructose 6-phosphate. D-Fructose 1,6-bisphosphate + H2O <=> D-Fructose 6-phosphate + Orthophosphate (R00762, EC 3.1.3.11). Catalysed by fructose-1,6-bisphosphatase I: fbp (EZY12_13615); fructose-1,6-bisphosphatase II / sedoheptulose-1,7-bisphosphatase: glpX (EZY12_19805).
7) D-Fructose 6-phosphate + D-Glyceraldehyde 3-phosphate <=> D-Erythrose 4-phosphate + D-Xylulose 5-phosphate. Reaction R01067 (tkt), as in step 1 of reaction sequence 2.
8) D-Erythrose 4-phosphate + Glycerone phosphate <=> Sedoheptulose 1,7-bisphosphate. Sedoheptulose 1,7-bisphosphate <=> Glycerone phosphate + D-Erythrose 4-phosphate (R01829, EC 4.1.2.13). Catalysed by fructose-bisphosphate aldolase, class II: fba.
9) From the product of step 7: D-Erythrose 4-phosphate + D-Fructose 6-phosphate <=> Sedoheptulose 7-phosphate + D-Glyceraldehyde 3-phosphate. Reaction R08575.
10) From the product of step 8: Sedoheptulose 1,7-bisphosphate <=> Sedoheptulose 7-phosphate. Sedoheptulose 1,7-bisphosphate + H2O <=> Sedoheptulose 7-phosphate + Orthophosphate (R01845, EC 3.1.3.11, 3.1.3.37). Catalysed by fructose-1,6-bisphosphatase II / sedoheptulose-1,7-bisphosphatase: glpX.
11) Sedoheptulose 7-phosphate + D-Glyceraldehyde 3-phosphate <=> D-Ribose 5-phosphate + D-Xylulose 5-phosphate. Reaction R01641 (tkt), as in step 3 of reaction sequence 2.
12) D-Ribose 5-phosphate <=> D-Ribulose 5-phosphate. Reaction R01056 (rpiA), as in step 5 of reaction sequence 2.
13) From the product of step 11: D-Xylulose 5-phosphate <=> D-Ribulose 5-phosphate. Reaction R01529.
14) D-Ribulose 5-phosphate <=> D-Ribulose 1,5-bisphosphate. Reaction R01523.

Reaction sequence 5 (genes listed for only part of it)
1) beta-D-Glucose 6-phosphate <=> D-Glucono-1,5-lactone 6-phosphate. Reaction R02736 or R10907.
2) D-Glucono-1,5-lactone 6-phosphate <=> 6-Phospho-D-gluconate. D-Glucono-1,5-lactone 6-phosphate + H2O <=> 6-Phospho-D-gluconate (R02035, EC 3.1.1.31). Catalysed by 6-phosphogluconolactonase: pgl (EZY12_05480).
3) 6-Phospho-D-gluconate <=> D-Ribulose 5-phosphate. 6-Phospho-D-gluconate + NADP+ <=> D-Ribulose 5-phosphate + CO2 + NADPH + H+ (R01528, EC 1.1.1.44). Catalysed by 6-phosphogluconate dehydrogenase: gndA (EZY12_11870). Alternatively: 6-Phospho-D-gluconate + NAD+ <=> D-Ribulose 5-phosphate + CO2 + NADH + H+ (R10221, EC 1.1.1.343). Catalysed by 6-phosphogluconate dehydrogenase: gndA.
4) D-Ribulose 5-phosphate <=> D-Xylulose 5-phosphate. Reaction R01529.
5) From the product of step 3: D-Ribulose 5-phosphate <=> D-Ribose 5-phosphate. Reaction R01056 (rpiA), as in step 5 of reaction sequence 2.
6) D-Ribose 5-phosphate + D-Xylulose 5-phosphate <=> Sedoheptulose 7-phosphate + D-Glyceraldehyde 3-phosphate. Reaction R01641 (tkt), as in step 3 of reaction sequence 2.
7) Sedoheptulose 7-phosphate + D-Glyceraldehyde 3-phosphate <=> D-Erythrose 4-phosphate + D-Fructose 6-phosphate. Reaction R08575.
8) D-Erythrose 4-phosphate + D-Xylulose 5-phosphate <=> D-Fructose 6-phosphate + D-Glyceraldehyde 3-phosphate. Reaction R01067 (tkt), as in step 1 of reaction sequence 2.
9) D-Fructose 6-phosphate <=> alpha-D-Glucose 6-phosphate. Reaction R13199.
10) alpha-D-Glucose 6-phosphate <=> beta-D-Glucose 6-phosphate. Reaction R02739.

Further reactions
* Acetyl-CoA <=> Malonyl-CoA. ATP + Acetyl-CoA + HCO3- <=> ADP + Orthophosphate + Malonyl-CoA (R00742, EC 6.4.1.2). Catalysed by acetyl-CoA carboxylase, biotin carboxylase subunit: accC (EZY12_20395); acetyl-CoA carboxylase biotin carboxyl carrier protein: accB (EZY12_01465).
* Succinate <=> Fumarate. Quinone + Succinate <=> Hydroquinone + Fumarate (R02164, EC 1.3.5.1). Catalysed by succinate dehydrogenase iron-sulfur subunit: EZY12_20350.
* Acetyl-CoA <=> Pyruvate. 2 Reduced ferredoxin + Acetyl-CoA + CO2 + 2 H+ <=> 2 Oxidized ferredoxin + Pyruvate + CoA (R01196, EC 1.2.7.1). Catalysed by pyruvate-ferredoxin/flavodoxin oxidoreductase: nifJ (EZY12_08555), nifJ (EZY12_19555).
* Acetyl-CoA <=> Pyruvate. Pyruvate + CoA + Oxidized flavodoxin <=> Acetyl-CoA + CO2 + Reduced flavodoxin (R10866, EC 1.2.8.1). Catalysed by pyruvate-ferredoxin/flavodoxin oxidoreductase: nifJ.
* Succinate <=> Succinyl-CoA. ATP + Succinate + CoA <=> ADP + Orthophosphate + Succinyl-CoA (R00405, EC 6.2.1.5). Catalysed by succinyl-CoA synthetase alpha subunit: EZY12_18965.
* Isocitrate <=> cis-Aconitate. Isocitrate <=> cis-Aconitate + H2O (R01900, EC 4.2.1.3). Catalysed by aconitate hydratase 2 / 2-methylisocitrate dehydratase: acnB (EZY12_05545).
* cis-Aconitate <=> Citrate. Citrate <=> cis-Aconitate + H2O (R01325, EC 4.2.1.3). Catalysed by aconitate hydratase 2 / 2-methylisocitrate dehydratase: acnB.
* (S)-2-Hydroxyglutarate <=> 2-Oxoglutarate. (S)-2-Hydroxyglutarate + Quinone <=> 2-Oxoglutarate + Hydroquinone (R12217, EC 1.1.5.13). Catalysed by (S)-2-hydroxyglutarate dehydrogenase: lhgO (EZY12_10310).
* 2-Phospho-D-glycerate <=> Phosphoenolpyruvate. 2-Phospho-D-glycerate <=> Phosphoenolpyruvate + H2O (R00658, EC 4.2.1.11). Catalysed by enolase 1/2/3: eno (EZY12_25000).
* Acetate <=> Acetyl-CoA. ATP + Acetate + CoA <=> AMP + Diphosphate + Acetyl-CoA (R00235, EC 6.2.1.1). Catalysed by acetyl-CoA synthetase: acs (EZY12_02575).
* 10-Formyltetrahydrofolate <=> 5,10-Methenyltetrahydrofolate. 5,10-Methenyltetrahydrofolate + H2O <=> 10-Formyltetrahydrofolate + H+ (R01655, EC 3.5.4.9). Catalysed by methylenetetrahydrofolate dehydrogenase (NADP+) / methenyltetrahydrofolate cyclohydrolase: folD (EZY12_11270).
* 5,10-Methenyltetrahydrofolate <=> 5,10-Methylenetetrahydrofolate. 5,10-Methylenetetrahydrofolate + NADP+ <=> 5,10-Methenyltetrahydrofolate + NADPH (R01220, EC 1.5.1.5). Catalysed by methylenetetrahydrofolate dehydrogenase (NADP+) / methenyltetrahydrofolate cyclohydrolase: folD.
* 5-Amino-6-(1-D-ribitylamino)uracil <=> 5-Amino-5-(4-hydroxybenzyl)-6-(D-ribitylimino)-5,6-dihydrouracil. 5-Amino-6-(1-D-ribitylamino)uracil + L-Tyrosine + S-Adenosyl-L-methionine <=> 5-Amino-5-(4-hydroxybenzyl)-6-(D-ribitylimino)-5,6-dihydrouracil + Iminoglycine + L-Methionine + 5'-Deoxyadenosine (R12161, EC 2.5.1.147). Catalysed by 5-amino-6-(D-ribitylamino)uracil---L-tyrosine 4-hydroxyphenyl transferase: cofH (EZY12_07385).
* (2R)-3-Sulfolactate <=> 3-Sulfopyruvate. (2R)-3-Sulfolactate + NAD+ <=> 3-Sulfopyruvate + NADH + H+ (R07136, EC 1.1.1.37). Catalysed by malate dehydrogenase: mdh.
* (Z)-But-2-ene-1,2,3-tricarboxylate <=> (2S,3R)-3-Hydroxybutane-1,2,3-tricarboxylate. (2S,3R)-3-Hydroxybutane-1,2,3-tricarboxylate <=> (Z)-But-2-ene-1,2,3-tricarboxylate + H2O (R04425, EC 4.2.1.99). Catalysed by aconitate hydratase 2 / 2-methylisocitrate dehydratase: acnB.
* Acetylene <=> Ethylene. Acetylene + Reduced ferredoxin + 2 H+ + ATP + H2O <=> Ethylene + Oxidized ferredoxin + ADP + Orthophosphate (R05496, EC 1.18.6.1). Catalysed by nitrogenase molybdenum-iron protein alpha chain: nifD (EZY12_01265).
* Glycolate <=> Glyoxylate. Glycolate + Oxygen <=> Glyoxylate + Hydrogen peroxide (R00475, EC 1.1.3.15). Catalysed by glycolate dehydrogenase FAD-linked subunit: glcD (EZY12_21625); glycolate dehydrogenase FAD-binding subunit: EZY12_16290.
* Glycolate <=> Glyoxylate. Glycolate + Acceptor <=> Glyoxylate + Reduced acceptor (R00476, EC 1.1.99.14). Catalysed by glycolate dehydrogenase FAD-linked subunit: glcD; glycolate dehydrogenase FAD-binding subunit: EZY12_16290.
* Pyruvate <=> Acetyl-CoA. Pyruvate + CoA + NAD+ <=> Acetyl-CoA + CO2 + NADH + H+ (R00209, EC 1.2.1.104). Catalysed by pyruvate dehydrogenase E1 component subunit alpha: pdhA (EZY12_20800); pyruvate dehydrogenase E1 component subunit beta: EZY12_23775; dihydrolipoyl dehydrogenase: lpdA (EZY12_05040).
* 2-Oxoglutarate <=> Succinyl-CoA. 2-Oxoglutarate + CoA + NAD+ <=> Succinyl-CoA + CO2 + NADH + H+ (R08549, EC 1.2.1.105). Catalysed by dihydrolipoyl dehydrogenase: lpdA.
* (S)-4-Amino-5-oxopentanoate <=> 5-Aminolevulinate. 5-Aminolevulinate <=> (S)-4-Amino-5-oxopentanoate (R02272, EC 5.4.3.8). Catalysed by glutamate-1-semialdehyde 2,1-aminomutase: hemL (EZY12_02715).
* 5-Aminolevulinate <=> Porphobilinogen. 2 5-Aminolevulinate <=> Porphobilinogen + 2 H2O (R00036, EC 4.2.1.24). Catalysed by porphobilinogen synthase: hemB (EZY12_05925), hemB (EZY12_25290).
* Porphobilinogen <=> Hydroxymethylbilane. 4 Porphobilinogen + H2O <=> Hydroxymethylbilane + 4 Ammonia (R00084, EC 2.5.1.61). Catalysed by hydroxymethylbilane synthase: hemC (EZY12_17700).
* Hydroxymethylbilane <=> Uroporphyrinogen III. Hydroxymethylbilane <=> Uroporphyrinogen III + H2O (R03165, EC 4.2.1.75). Catalysed by uroporphyrinogen III methyltransferase / synthase: EZY12_06525.
* Uroporphyrinogen III <=> Precorrin 2. 2 S-Adenosyl-L-methionine + Uroporphyrinogen III <=> 2 S-Adenosyl-L-homocysteine + Precorrin 2 (R03194, EC 2.1.1.107). Catalysed by uroporphyrin-III C-methyltransferase: cobA (EZY12_12090); uroporphyrinogen III methyltransferase / synthase: EZY12_06525.
* L-Serine <=> O-Acetyl-L-serine. L-Serine + Acetyl-CoA <=> O-Acetyl-L-serine + CoA (R00586, EC 2.3.1.30). Catalysed by serine O-acetyltransferase: cysE (EZY12_01375), cysE (EZY12_24265).
* S-(Hydroxymethyl)glutathione <=> S-Formylglutathione. S-(Hydroxymethyl)glutathione + NAD+ <=> S-Formylglutathione + NADH + H+ (R06983, EC 1.1.1.284). Catalysed by S-(hydroxymethyl)glutathione dehydrogenase / alcohol dehydrogenase: EZY12_20730.
* L-Aspartate 4-semialdehyde <=> (2S,4S)-4-Hydroxy-2,3,4,5-tetrahydrodipicolinate. L-Aspartate 4-semialdehyde + Pyruvate <=> (2S,4S)-4-Hydroxy-2,3,4,5-tetrahydrodipicolinate + H2O (R10147, EC 4.3.3.7). Catalysed by 4-hydroxy-tetrahydrodipicolinate synthase: dapA (EZY12_00060).
* Urea <=> HCO3- + Ammonia. Urea + 2 H2O <=> HCO3- + 2 Ammonia (R13420, EC 3.5.1.5). Catalysed by urease subunit alpha: ureC (EZY12_20195); urease subunit gamma: ureA (EZY12_20215).
* Ammonia <=> L-Glutamine. ATP + L-Glutamate + Ammonia <=> ADP + Orthophosphate + L-Glutamine (R00253, EC 6.3.1.2). Catalysed by glutamine synthetase: glnA (EZY12_08750).
* 3'-Phosphoadenylyl sulfate <=> Adenylyl sulfate. 3'-Phosphoadenylyl sulfate + H2O <=> Adenylyl sulfate + Orthophosphate (R00508, EC 3.1.3.7). Catalysed by 3'(2'), 5'-bisphosphate nucleotidase: EZY12_03760.
* Nitrogen <=> Ammonia. 16 ATP + Nitrogen + 8 Reduced ferredoxin + 8 H+ + 16 H2O <=> 16 Orthophosphate + 16 ADP + 8 Oxidized ferredoxin + 2 Ammonia + Hydrogen (R05185, EC 1.18.6.1). Catalysed by nitrogenase molybdenum-iron protein alpha chain: nifD.
* Ethanol <=> Acetaldehyde. Ethanol + NAD+ <=> Acetaldehyde + NADH + H+ (R00754, EC 1.1.1.1). Catalysed by S-(hydroxymethyl)glutathione dehydrogenase / alcohol dehydrogenase: EZY12_20730.
* D-Fructose 1-phosphate <=> Glycerone phosphate. D-Fructose 1-phosphate <=> Glycerone phosphate + D-Glyceraldehyde (R02568, EC 4.1.2.13). Catalysed by fructose-bisphosphate aldolase, class II: fba.
* beta-D-Glucose <=> beta-D-Glucose 6-phosphate. ATP + beta-D-Glucose <=> ADP + beta-D-Glucose 6-phosphate (R01600, EC 2.7.1.2). Catalysed by glucokinase: EZY12_11825.
* beta-D-Glucose <=> beta-D-Glucose 6-phosphate. Polyphosphate + beta-D-Glucose <=> Polyphosphate + beta-D-Glucose 6-phosphate (R02187, EC 2.7.1.63). Catalysed by polyphosphate glucokinase: EZY12_11170.
* alpha-D-Glucose <=> alpha-D-Glucose 6-phosphate. ATP + alpha-D-Glucose <=> ADP + alpha-D-Glucose 6-phosphate (R01786, EC 2.7.1.2). Catalysed by glucokinase: EZY12_11825.
* alpha-D-Glucose <=> alpha-D-Glucose 6-phosphate. Polyphosphate + alpha-D-Glucose <=> Polyphosphate + alpha-D-Glucose 6-phosphate (R02189, EC 2.7.1.63). Catalysed by polyphosphate glucokinase: EZY12_11170.
* O-Phospho-L-homoserine <=> L-Threonine. O-Phospho-L-homoserine + H2O <=> L-Threonine + Orthophosphate (R01466, EC 4.2.3.1). Catalysed by threonine synthase: EZY12_09945, EZY12_16780.
* meso-2,6-Diaminoheptanedioate <=> L-Lysine. meso-2,6-Diaminoheptanedioate <=> L-Lysine + CO2 (R00451, EC 4.1.1.20). Catalysed by diaminopimelate decarboxylase: lysA (EZY12_25765).
* Protoanemonin <=> cis-Acetylacrylate. Protoanemonin + H2O <=> cis-Acetylacrylate (R05510, EC 3.1.1.45). Catalysed by carboxymethylenebutenolidase: EZY12_20780.
* N-Succinyl-LL-2,6-diaminoheptanedioate <=> N-Succinyl-2-L-amino-6-oxoheptanedioate. N-Succinyl-LL-2,6-diaminoheptanedioate + 2-Oxoglutarate <=> N-Succinyl-2-L-amino-6-oxoheptanedioate + L-Glutamate (R04475, EC 2.6.1.17). Catalysed by acetylornithine/N-succinyldiaminopimelate aminotransferase: EZY12_17550.
* cis-4-Carboxymethylenebut-2-en-4-olide <=> 2-Maleylacetate. cis-4-Carboxymethylenebut-2-en-4-olide + H2O <=> 2-Maleylacetate (R03893, EC 3.1.1.45). Catalysed by carboxymethylenebutenolidase: EZY12_20780.
* trans-3-Chloro-2-propene-1-ol <=> trans-3-Chloroallyl aldehyde. trans-3-Chloro-2-propene-1-ol + NAD+ <=> trans-3-Chloroallyl aldehyde + NADH + H+ (R05233, EC 1.1.1.1). Catalysed by S-(hydroxymethyl)glutathione dehydrogenase / alcohol dehydrogenase: EZY12_20730.
* cis-3-Chloro-2-propene-1-ol <=> cis-3-Chloroallyl aldehyde. cis-3-Chloro-2-propene-1-ol + NAD+ <=> cis-3-Chloroallyl aldehyde + NADH + H+ (R05234, EC 1.1.1.1). Catalysed by S-(hydroxymethyl)glutathione dehydrogenase / alcohol dehydrogenase: EZY12_20730.
* cis-2-Chloro-4-carboxymethylenebut-2-en-1,4-olide <=> 2-Chloromaleylacetate. cis-2-Chloro-4-carboxymethylenebut-2-en-1,4-olide + H2O <=> 2-Chloromaleylacetate (R05511, EC 3.1.1.45). Catalysed by carboxymethylenebutenolidase: EZY12_20780.
* trans-4-Carboxymethylenebut-2-en-4-olide <=> 2-Maleylacetate. trans-4-Carboxymethylenebut-2-en-4-olide + H2O <=> 2-Maleylacetate (R06838, EC 3.1.1.45). Catalysed by carboxymethylenebutenolidase: EZY12_20780.
* 2,5-Dichloro-carboxymethylenebut-2-en-4-olide <=> 2,5-Dichloro-4-oxohex-2-enedioate. 2,5-Dichloro-carboxymethylenebut-2-en-4-olide + H2O <=> 2,5-Dichloro-4-oxohex-2-enedioate (R06835, EC 3.1.1.45). Catalysed by carboxymethylenebutenolidase: EZY12_20780.
* 1-Hydroxymethylnaphthalene <=> 1-Naphthaldehyde. 1-Hydroxymethylnaphthalene + NAD+ <=> 1-Naphthaldehyde + NADH + H+ (R06917, EC 1.1.1.1). Catalysed by S-(hydroxymethyl)glutathione dehydrogenase / alcohol dehydrogenase: EZY12_20730.
* (2-Naphthyl)methanol <=> 2-Naphthaldehyde. (2-Naphthyl)methanol + NAD+ <=> 2-Naphthaldehyde + NADH + H+ (R06927, EC 1.1.1.1). Catalysed by S-(hydroxymethyl)glutathione dehydrogenase / alcohol dehydrogenase: EZY12_20730.
* 5-Fluoromuconolactone <=> 2-Maleylacetate. 5-Fluoromuconolactone + H2O <=> 2-Maleylacetate + Hydrofluoric acid (R08120, EC 3.1.1.45). Catalysed by carboxymethylenebutenolidase: EZY12_20780.
* 4-Fluoromuconolactone <=> 2-Maleylacetate. 4-Fluoromuconolactone + H2O <=> 2-Maleylacetate + Hydrofluoric acid (R08121, EC 3.1.1.45). Catalysed by carboxymethylenebutenolidase: EZY12_20780.
* 2,3,5-Trichlorodienelactone <=> 2,3,5-Trichloromaleylacetate. 2,3,5-Trichlorodienelactone + H2O <=> 2,3,5-Trichloromaleylacetate (R09136, EC 3.1.1.45). Catalysed by carboxymethylenebutenolidase: EZY12_20780.
* 3-Chloro-2-methyldienelactone <=> 3-Chloro-2-methylmaleylacetate. 3-Chloro-2-methyldienelactone + H2O <=> 3-Chloro-2-methylmaleylacetate (R09220, EC 3.1.1.45). Catalysed by carboxymethylenebutenolidase: EZY12_20780.
* 2-Chloro-5-methyl-cis-dienelactone <=> 2-Chloro-5-methylmaleylacetate. 2-Chloro-5-methyl-cis-dienelactone + H2O <=> 2-Chloro-5-methylmaleylacetate (R09222, EC 3.1.1.45). Catalysed by carboxymethylenebutenolidase: EZY12_20780.

This pathway is Microbial metabolism in diverse environments - Dolichospermum sp. DET69.
KEGG pathway dot01120
Class: Pathway map

Modules complete in this genome
* Pentose phosphate pathway, non-oxidative phase, fructose-6P => ribose-5P (M00007)
* Assimilatory sulfate reduction, sulfate => H2S (M00176)
* CAM (Crassulacean acid metabolism), dark (M00168)
